De Novo Triacylglycerol Biosynthesis TG(22:1(13Z)/24:1(15Z)/20:5(5Z,8Z,11Z,14Z,17Z)) (PW138628)

Organism: Mus musculus
Category: Metabolic
Propagated by homology from PW024481

Summary
A triglyceride (TG, triacylglycerol, TAG, or triacylglyceride) is an ester derived from glycerol and three fatty acids. Triglycerides are the main constituents of body fat in humans and other animals, as well as vegetable fat. They are also present in the blood to enable the bidirectional transference of adipose fat and blood glucose from the liver, and are a major component of human skin oils. (Wikipedia) De novo biosynthesis of triglycerides is also known as the phosphatidic acid pathway, and it is mainly associated with the liver and adipose tissue. All membrane-localized enzymes are coloured dark green in the image. First, dihydroxyacetone phosphate (or glycerone phosphate) from glycolysis is used by the cytosolic enzyme glycerol-3-phosphate dehydrogenase [NAD(+)] to synthesize sn-glycerol 3-phosphate. Second, the mitochondrial outer membrane enzyme glycerol-3-phosphate acyltransferase esterifies an acyl-group to the sn-1 position of sn-glycerol 3-phosphate to form 1-acyl-sn-glycerol 3-phosphate (lysophosphatidic acid or LPA). The next three steps are localized to the endoplasmic reticulum membrane. The enzyme 1-acyl-sn-glycerol-3-phosphate acyltransferase converts LPA into phosphatidic acid (1,2-diacyl-sn-glycerol 3-phosphate) by esterifying an acyl-group to the sn-2 position of the glycerol backbone. Next, magnesium-dependent phosphatidate phosphatase catalyzes the conversion of phosphatidic acid into diacylglycerol. Last, the enzyme diacylglycerol O-acyltransferase synthesizes triacylglycerol from diacylglycerol and a fatty acyl-CoA.

Proteins
Glycerol-3-phosphate dehydrogenase [NAD(+)], cytoplasmic (Gpd1, P13707); Glycerol-3-phosphate dehydrogenase [NAD(+)], cytoplasmic (Gpd1, Q5DTS5); Glycerol-3-phosphate acyltransferase; 1-acyl-sn-glycerol-3-phosphate acyltransferase

Genes in the diagram
Gpam, Agpat1, Lpin1, Dgat1

Metabolites
Coenzyme A; DG(22:1(13Z)/24:1(15Z)/0:0); Dihydroxyacetone phosphate; Eicosapentaenoyl-CoA; Erucoyl-CoA; Glycerol 3-phosphate; Hydrogen Ion; LysoPA(22:1(13Z)/0:0); NAD; NADH; Nervonoyl-CoA; PA(22:1(13Z)/24:1(15Z)); Phosphate; TG(22:1(13Z)/24:1(15Z)/20:5(5Z,8Z,11Z,14Z,17Z)); Water

Reactions among these elements
1. Dihydroxyacetone phosphate + NADH => Glycerol 3-phosphate + NAD; enzyme: Glycerol-3-phosphate dehydrogenase [NAD(+)], cytoplasmic (Gpd1)
2. Erucoyl-CoA + Glycerol 3-phosphate => Coenzyme A + LysoPA(22:1(13Z)/0:0); enzyme: Glycerol-3-phosphate acyltransferase (Gpam)
3. LysoPA(22:1(13Z)/0:0) + Nervonoyl-CoA => Coenzyme A + PA(22:1(13Z)/24:1(15Z)); enzyme: 1-Acyl-sn-glycerol-3-phosphate acyltransferase (Agpat2)
4. PA(22:1(13Z)/24:1(15Z)) + Water => DG(22:1(13Z)/24:1(15Z)/0:0) + Phosphate; enzyme: Phosphatidate phosphatase (Lpin1)
5. DG(22:1(13Z)/24:1(15Z)/0:0) + Eicosapentaenoyl-CoA => TG(22:1(13Z)/24:1(15Z)/20:5(5Z,8Z,11Z,14Z,17Z)) + Coenzyme A; enzyme: Diacylglycerol O-acyltransferase